erythro-tetrahydrobiopterin biosynthesis I in an organism or community that the file does not name
Subsystem of akk_GCF_026072915.1 (Zhangjyfree/fast-mic-manuscript), a genome-scale metabolic model of an organism or community that the file does not name. It holds 5 reactions and 1 gene.

reaction | equation | compartment | EC | gene rule | PMID
rxn00299_c0: GTP 7,8-8,9-dihydrolase | H2O + GTP -> 2 H+ + Formate + 7,8-Dihydroneopterin 3'-triphosphate | cytosol | 3.5.4.16 | NZ_AP025943_1_1859 | -
rxn03419_c0: formamidopyrimidine nucleoside triphosphate amidohydrolase | H2O + Formamidopyrimidine nucleoside triphosphate <-> H+ + Formate + 2,5-Diaminopyrimidine nucleoside triphosphate | cytosol | 3.5.4.16 | NZ_AP025943_1_1859 | -
rxn03421_c0: 2,5-Diaminopyrimidine nucleoside triphosphate mutase | 2,5-Diaminopyrimidine nucleoside triphosphate <-> 2,5-Diamino-6-(5'-triphosphoryl-3',4'-trihydroxy-2'-oxopentyl)- amino-4-oxopyrimidine | cytosol | 3.5.4.16 | NZ_AP025943_1_1859 | -
rxn03174_c0: 2-Amino-4-hydroxy-6-(erythro-1,2,3-trihydroxypropyl) dihydropteridine triphosphate hydrolase | 2,5-Diamino-6-(5'-triphosphoryl-3',4'-trihydroxy-2'-oxopentyl)- amino-4-oxopyrimidine -> H2O + 7,8-Dihydroneopterin 3'-triphosphate | cytosol | 3.5.4.16 | NZ_AP025943_1_1859 | -
rxn00302_c0: GTP 8,9-hydrolase | H2O + GTP -> H+ + Formamidopyrimidine nucleoside triphosphate | cytosol | 3.5.4.16 | NZ_AP025943_1_1859 | -